Nitrogen metabolism in an organism or community that the file does not name
Subsystem of 3D05 (sirno/niche_expansion_data), a genome-scale metabolic model of an organism or community that the file does not name. It holds 9 reactions and 5 genes.
The model file names no subsystems; reactions are grouped by the subsystem or pathway that their identifiers have in BiGG, VMH, KEGG or MetaCyc, so a group may be only a fragment of its pathway.

1. 4-(2-Aminoethyl)-1,2-benzenediol:oxygen oxidoreductase(deaminating)(flavin-containing), EC 1.4.99.4
   Dopamine + H2O + O2 => 3,4-Dihydroxyphenylacetaldehyde + Hydrogen peroxide + Ammonium  (periplasm)

2. Agmatine deaminase, EC 3.5.3.12
   Agmatine + H2O => H+ + Ammonium + N-Carbamoylputrescine  (cytosol)
   Genes: SEED_fig_53246_47_peg_875

3. N-carbamoylputrescine amidohydrolase
   2 H+ + 2 H2O + N-Carbamoylputrescine => Bicarbonate + Ammonium + Putrescine  (cytosol)
   Genes: SEED_fig_53246_47_peg_876

4. Allantoinase, EC 3.5.2.5
   Allantoin + H2O => Allantoate + H+  (cytosol)
   Genes: SEED_fig_53246_47_peg_1174

5. NADH:flavorubredoxin oxidoreductase, EC 1.7.1.14
   H+ + NADH + 2 Nitric oxide => H2O + Nitrous oxide + NAD+  (cytosol)
   Genes: SEED_fig_53246_47_peg_3947

6. Nitrate reductase (Menaquinol-8) (periplasm), EC 1.7.99.4
   Menaquinol 8 [cytosol] + Nitrate [periplasm] => Menaquinone 8 [cytosol] + H2O [periplasm] + Nitrite [periplasm]

7. Nitric oxide dioxygenase, EC 1.14.12.17
   NADH + 2 Nitric oxide + 2 O2 => H+ + NAD+ + 2 Nitrate  (cytosol)
   Genes: SEED_fig_53246_47_peg_1219

8. Nitric oxide dioxygenase, EC 1.14.12.17
   NADPH + 2 Nitric oxide + 2 O2 => H+ + NADP+ + 2 Nitrate  (cytosol)
   Genes: SEED_fig_53246_47_peg_1219

9. Ureidoglycolate hydrolase, EC 3.5.3.19
   2 H+ + H2O + (-)-Ureidoglycolate => CO2 + Glyoxylate + 2 Ammonium  (cytosol)

Genes: SEED_fig_53246_47_peg_875, SEED_fig_53246_47_peg_1174, SEED_fig_53246_47_peg_876, SEED_fig_53246_47_peg_3947, SEED_fig_53246_47_peg_1219